Arginine and proline metabolism in Homo sapiens
Subsystem of blankName (bsc-life/mteapy), a genome-scale metabolic model of Homo sapiens. It holds 100 reactions and 58 genes.

1. Carbamoyl-phosphate:L-ornithine carbamoyltransferase, EC 2.1.3.3
   citrulline + H+ + Pi ⇌ carbamoyl-phosphate + ornithine  (mitochondria)
   Genes: OTC
   Evidence: PMID 12788037, 893420

2. L-Ornithine:2-oxo-acid aminotransferase, EC 2.6.1.13
   AKG + ornithine ⇌ glutamate + L-glutamate 5-semialdehyde  (mitochondria)
   Genes: OAT
   Evidence: PMID 11465067, 3816496, 6819292

3. L-glutamate gamma-semialdehyde:NAD+ oxidoreductase, EC 1.5.1.12
   glutamate + 2 H+ + NADH ⇌ H2O + L-glutamate 5-semialdehyde + NAD+  (mitochondria)
   Genes: ALDH4A1
   Evidence: PMID 1286669, 2211729

4. MAR03820, EC 1.5.1.12
   1-pyrroline-5-carboxylate + H+ + H2O ⇌ L-glutamate 5-semialdehyde  (mitochondria)
   Genes: ALDH4A1
   Evidence: PMID 1286669, 2211729, 8621661

5. ATP:L-glutamate 5-phosphotransferase, EC 2.7.2.11
   ATP + glutamate → ADP + glutamyl-5-phosphate  (mitochondria)
   Genes: ALDH18A1
   Evidence: PMID 10736367, 8761662

6. L-glutamate-5-semialdehyde:NADP+ 5-oxidoreductase (phosphorylating), EC 1.2.1.41
   glutamyl-5-phosphate + H+ + NADPH → L-glutamate 5-semialdehyde + NADP+ + Pi  (mitochondria)
   Genes: ALDH18A1
   Evidence: PMID 10736367, 8761662

7. acetyl-CoA:L-glutamate N-acetyltransferase
   acetyl-CoA + glutamate → CoA + H+ + N-acetyl-L-glutamate  (mitochondria)
   Genes: NAGS

8. L-Arginine amidinohydrolase, EC 3.5.3.1
   arginine + H2O → ornithine + urea  (cytosol)
   Genes: ARG1
   Evidence: PMID 12055339, 3583682, 743206, 9144563

9. L-ornithine carboxy-lyase (putrescine-forming), EC 4.1.1.17
   H+ + ornithine → CO2 + putrescine  (cytosol)
   Genes: ODC1
   Evidence: PMID 10623504, 15670771, 6853503, 8608396

10. S-adenosylmethioninamine:putrescine 3-aminopropyltransferase, EC 2.5.1.16
   putrescine + S-adenosylmethioninamine → 5-methylthioadenosine + H+ + spermidine  (cytosol)
   Genes: SRM
   Evidence: PMID 2730590, 3109311

11. S-methyl-5'-thioadenosine:phosphate S-methyl-5-thio-alpha-D-ribosyl-transferase, EC 2.4.2.28
   5-methylthioadenosine + Pi → adenine + methylthioribose-1p  (cytosol)
   Genes: MTAP
   Evidence: PMID 1903946, 415762, 5378381, 7732755

12. S-adenosylmethioninamine:spermidine 3-aminopropyltransferase, EC 2.5.1.16, 2.5.1.22
   S-adenosylmethioninamine + spermidine → 5-methylthioadenosine + H+ + spermine  (cytosol)
   Genes: SMS or SRM
   Evidence: PMID 2730590, 3109311

13. MAR06929, EC 2.3.1.57
   CoA + H+ + N1-acetylspermine ⇌ acetyl-CoA + spermine  (cytosol)
   Genes: SAT1 or SAT2
   Evidence: PMID 10978316

14. MAR06938, EC 2.3.1.57
   CoA + H+ + N1-acetylspermidine ⇌ acetyl-CoA + spermidine  (cytosol)
   Genes: SAT1 or SAT2
   Evidence: PMID 10978316

15. MAR06940
   CoA + H+ + N8-acetylspermidine ⇌ acetyl-CoA + spermidine  (cytosol)

16. MAR06956
   CoA + H+ + N1,N12-diacetylspermine ⇌ acetyl-CoA + N1-acetylspermine  (cytosol)

17. MAR06960
   CoA + H+ + N1,N8-diacetylspermidine ⇌ acetyl-CoA + N1-acetylspermidine  (cytosol)

18. acetyl-CoA:putrescine N-acetyltransferase, EC 2.3.1.57
   acetyl-CoA + putrescine → CoA + H+ + N-acetylputrescine  (cytosol)
   Genes: SAT1 or SAT2

19. N-Acetylputrescine:oxygen oxidoreductase(deaminating)(flavin-containing), EC 1.4.3.4
   H2O + N-acetylputrescine + O2 → H+ + H2O2 + N4-acetylaminobutanal + NH3  (cytosol)
   Genes: AOC1 or MAOB or AOC3 or AOC2 or MAOA

20. N4-Acetylaminobutanal:NAD+ oxidoreductase, EC 1.2.1.3
   H2O + N4-acetylaminobutanal + NAD+ → 4-acetamidobutanoate + 2 H+ + NADH  (cytosol)
   Genes: ALDH3A2 or ALDH2 or ALDH1B1 or ALDH9A1 or ALDH7A1

21. N1-acetylspermidine:oxygen oxidoreductase (3-acetamidopropanal-forming), EC 1.5.3.13, 1.5.3.16
   H2O + N1-acetylspermidine + O2 → acetamidopropanal + H2O2 + putrescine  (cytosol)
   Genes: SMOX or PAOX
   Evidence: PMID 11454677, 9359869, 11454677, 9359869, 9359869, 11454677, 11454677, 9359869, 9359869, 11454677, 11454677, 9359869, 11454677, 9359869, 11454677, 9359869, 9359869, 11454677, 11454677, 9359869

22. Putrescine:oxygen oxidoreductase (deaminating), EC 1.4.3.22
   H2O + O2 + putrescine → 4-aminobutanal + H+ + H2O2 + NH3  (cytosol)
   Genes: AOC1 or AOC2

23. N1-acetylspermine:oxygen oxidoreductase (3-acetamidopropanal-forming), EC 1.5.3.13, 1.5.3.16
   H2O + N1-acetylspermine + O2 → acetamidopropanal + H2O2 + spermidine  (cytosol)
   Genes: SMOX or PAOX
   Evidence: PMID 11454677, 9359869, 9359869, 11454677, 11454677, 9359869, 11454677, 9359869, 11454677, 9359869, 11454677, 9359869, 9359869, 11454677, 11454677, 9359869, 9359869, 11454677, 11454677, 9359869

24. MAR06941, EC 1.4.3.6, 1.4.3.21, 1.4.3.22
   H2O + O2 + spermidine → H+ + H2O2 + NH3 + spermidine monoaldehyde 1  (cytosol)
   Genes: AOC1 or AOC3 or AOC2
   Evidence: PMID 10047787, 7040832

25. MAR06947, EC 1.4.3.6, 1.4.3.21, 1.4.3.22
   H2O + O2 + spermidine monoaldehyde 1 → H+ + H2O2 + NH3 + spermidine dialdehyde  (cytosol)
   Genes: AOC1 or AOC3 or AOC2
   Evidence: PMID 7040832, 10047787

26. MAR06953, EC 1.2.1.-
   H2O + NAD+ + spermidine monoaldehyde 1 → 2 H+ + NADH + putreanine  (cytosol)
   Genes: FAR2 or ALDH8A1 or FAR1
   Evidence: PMID 7040832, 10047787

27. MAR06944, EC 1.4.3.6, 1.4.3.21, 1.4.3.22
   H2O + O2 + spermidine → H+ + H2O2 + NH3 + spermidine monoaldehyde 2  (cytosol)
   Genes: AOC1 or AOC3 or AOC2
   Evidence: PMID 7040832, 10047787

28. MAR06950, EC 1.4.3.6, 1.4.3.21, 1.4.3.22
   H2O + O2 + spermidine monoaldehyde 2 → H+ + H2O2 + NH3 + spermidine dialdehyde  (cytosol)
   Genes: AOC1 or AOC3 or AOC2
   Evidence: PMID 10047787, 7040832

29. MAR06954, EC 1.2.1.-
   H2O + NAD+ + spermidine monoaldehyde 2 → 2 H+ + isoputreanine + NADH  (cytosol)
   Genes: FAR2 or ALDH8A1 or FAR1
   Evidence: PMID 7040832, 10047787

30. spermidine:NAD+ oxidoreductase, EC 2.5.1.46
   dehydrospermidine + H+ + NADH ⇌ NAD+ + spermidine  (cytosol)
   Genes: DHPS
   Evidence: PMID 9188485, 9188485, 9188485, 9188485

31. MAR06967, EC 2.5.1.46
   1,3-diaminopropane + deoxyhypusine ⇌ lysine + spermidine  (cytosol)
   Genes: DHPS
   Evidence: PMID 9188485, 9188485, 9188485, 9188485

32. MAR06931, EC 1.4.3.6, 1.4.3.21, 1.4.3.22
   H2O + O2 + spermine → H+ + H2O2 + NH3 + spermine monoaldehyde  (cytosol)
   Genes: AOC1 or AOC3 or AOC2
   Evidence: PMID 7040832, 10047787

33. MAR06934, EC 1.4.3.6, 1.4.3.21, 1.4.3.22
   H2O + O2 + spermine monoaldehyde → H+ + H2O2 + NH3 + spermine dialdehyde  (cytosol)
   Genes: AOC1 or AOC3 or AOC2
   Evidence: PMID 10047787, 7040832

34. MAR06973, EC 1.2.1.-
   2 H+ + NADH + spermic acid 1 ⇌ H2O + NAD+ + spermine monoaldehyde  (cytosol)
   Genes: FAR2 or ALDH8A1 or FAR1
   Evidence: PMID 10047787, 7040832

35. N2-Acetyl-L-ornithine amidohydrolase, EC 3.5.1.14
   H2O + N-acetylornithine ⇌ acetate + ornithine  (cytosol)
   Genes: ACY1

36. L-Arginine iminohydrolase, EC 3.5.3.6
   arginine + H2O → citrulline + H+ + NH3  (cytosol)

37. carbonate hydro-lyase (carbon-dioxide-forming), EC 4.2.1.1
   CO2 + H2O ⇌ H+ + HCO3-  (mitochondria)
   Genes: CA5B or CA5A

38. S-adenosyl-L-methionine carboxy-lyase [S-adenosyl 3-(methylsulfanyl)propylamine-forming], EC 4.1.1.50
   H+ + SAM → CO2 + S-adenosylmethioninamine  (cytosol)
   Genes: AMD1
   Evidence: PMID 1764068

39. L-arginine,NADPH:oxygen oxidoreductase (N-(omega)-hydroxyarginine-forming), EC 1.14.13.39
   arginine + H+ + NADPH + O2 ⇌ H2O + N-(omega)-hydroxyarginine + NADP+  (cytosol)
   Genes: NOS2 or NOS1 or NOS3
   Evidence: PMID 11125020, 7515853

40. N-(omega)-Hydroxyarginine,NADPH:oxygen oxidoreductase (nitric-oxide-forming), EC 1.14.13.39
   2 N-(omega)-hydroxyarginine + NADPH + 2 O2 → 2 citrulline + H+ + 2 H2O + NADP+ + 2 NO  (cytosol)
   Genes: NOS2 or NOS1 or NOS3

41. L-arginine carboxy-lyase (agmatine-forming), EC 4.1.1.19
   arginine + H+ → agmatine + CO2  (mitochondria)
   Genes: AZIN2
   Evidence: PMID 10800966, 14738999

42. Agmatine amidinohydrolase, EC 3.5.3.11
   agmatine + H2O → putrescine + urea  (mitochondria)
   Genes: AGMAT
   Evidence: PMID 11804860, 14648699

43. L-ornithine carboxy-lyase (putrescine-forming), EC 4.1.1.17
   H+ + ornithine → CO2 + putrescine  (extracellular)
   Genes: ODC1
   Evidence: PMID 10623504, 15670771, 6853503, 8608396

44. Putrescine:oxygen oxidoreductase (deaminating), EC 1.4.3.10, 1.4.3.6
   H2O + O2 + putrescine → 4-aminobutanal + H+ + H2O2 + NH3  (extracellular)
   Genes: AOC1 or AOC3 or AOC2
   Evidence: PMID 12072962, 15795708, 17006978, 6403048

45. S-Adenosyl-L-methionine:guanidinoacetate N-methyltransferase, EC 2.1.1.2
   creatine + H+ + SAH ⇌ guanidinoacetate + SAM  (cytosol)
   Genes: GAMT
   Evidence: PMID 11165387, 12969151, 13192118, 15465786, 8547310

46. MAR06932, EC 1.4.3.6, 1.4.3.21, 1.4.3.22
   H2O + O2 + spermine → H+ + H2O2 + NH3 + spermine monoaldehyde  (extracellular)
   Genes: AOC1 or AOC3 or AOC2
   Evidence: PMID 7040832, 10047787

47. MAR06935, EC 1.4.3.6, 1.4.3.21, 1.4.3.22
   H2O + O2 + spermine monoaldehyde → H+ + H2O2 + NH3 + spermine dialdehyde  (extracellular)
   Genes: AOC1 or AOC3 or AOC2
   Evidence: PMID 10047787, 7040832

48. MAR06942, EC 1.4.3.6, 1.4.3.21, 1.4.3.22
   H2O + O2 + spermidine → H+ + H2O2 + NH3 + spermidine monoaldehyde 1  (extracellular)
   Genes: AOC1 or AOC3 or AOC2
   Evidence: PMID 10047787, 7040832

49. MAR06948, EC 1.4.3.6, 1.4.3.21, 1.4.3.22
   H2O + O2 + spermidine monoaldehyde 1 → H+ + H2O2 + NH3 + spermidine dialdehyde  (extracellular)
   Genes: AOC1 or AOC3 or AOC2
   Evidence: PMID 7040832, 10047787

50. MAR06945, EC 1.4.3.6, 1.4.3.21, 1.4.3.22
   H2O + O2 + spermidine → H+ + H2O2 + NH3 + spermidine monoaldehyde 2  (extracellular)
   Genes: AOC1 or AOC3 or AOC2
   Evidence: PMID 7040832, 10047787

51. MAR06951, EC 1.4.3.6, 1.4.3.21, 1.4.3.22
   H2O + O2 + spermidine monoaldehyde 2 → H+ + H2O2 + NH3 + spermidine dialdehyde  (extracellular)
   Genes: AOC1 or AOC3 or AOC2
   Evidence: PMID 10047787, 7040832

52. MAR06955, EC 2.6.1.82
   1-pyrroline + H2O ⇌ 4-aminobutanal  (mitochondria)
   Evidence: PMID 7040832, 10047787

53. 4-Aminobutyraldehyde:NAD+ oxidoreductase, EC 1.2.1.3
   4-aminobutanal + H2O + NADP+ → 4-aminobutyrate + 2 H+ + NADPH  (mitochondria)
   Genes: ALDH3A2 or ALDH2 or ALDH1B1 or ALDH9A1 or ALDH7A1
   Evidence: PMID 10467734, 11790142, 4817964, 8155713, 8645224, 8786138

54. MAR06957
   CoA + H+ + N1,N12-diacetylspermine ⇌ acetyl-CoA + N1-acetylspermine  (peroxisome)

55. MAR06930, EC 2.3.1.57
   CoA + H+ + N1-acetylspermine ⇌ acetyl-CoA + spermine  (peroxisome)
   Genes: SAT1 or SAT2
   Evidence: PMID 10978316

56. MAR06939, EC 2.3.1.57
   CoA + H+ + N1-acetylspermidine ⇌ acetyl-CoA + spermidine  (peroxisome)
   Genes: SAT1 or SAT2
   Evidence: PMID 10978316

57. MAR06943, EC 1.4.3.6, 1.4.3.21, 1.4.3.22
   H2O + O2 + spermidine → H+ + H2O2 + NH3 + spermidine monoaldehyde 1  (peroxisome)
   Genes: AOC1 or AOC3 or AOC2
   Evidence: PMID 10047787, 7040832

58. MAR06949, EC 1.4.3.6, 1.4.3.21, 1.4.3.22
   H2O + O2 + spermidine monoaldehyde 1 → H+ + H2O2 + NH3 + spermidine dialdehyde  (peroxisome)
   Genes: AOC1 or AOC3 or AOC2
   Evidence: PMID 7040832, 10047787

59. MAR06946, EC 1.4.3.6, 1.4.3.21, 1.4.3.22
   H2O + O2 + spermidine → H+ + H2O2 + NH3 + spermidine monoaldehyde 2  (peroxisome)
   Genes: AOC1 or AOC3 or AOC2
   Evidence: PMID 7040832, 10047787

60. MAR06952, EC 1.4.3.6, 1.4.3.21, 1.4.3.22
   H2O + O2 + spermidine monoaldehyde 2 → H+ + H2O2 + NH3 + spermidine dialdehyde  (peroxisome)
   Genes: AOC1 or AOC3 or AOC2
   Evidence: PMID 10047787, 7040832

61. MAR06933, EC 1.4.3.6, 1.4.3.21, 1.4.3.22
   H2O + O2 + spermine → H+ + H2O2 + NH3 + spermine monoaldehyde  (peroxisome)
   Genes: AOC1 or AOC3 or AOC2
   Evidence: PMID 7040832, 10047787

62. MAR06936, EC 1.4.3.6, 1.4.3.21, 1.4.3.22
   H2O + O2 + spermine monoaldehyde → H+ + H2O2 + NH3 + spermine dialdehyde  (peroxisome)
   Genes: AOC1 or AOC3 or AOC2
   Evidence: PMID 10047787, 7040832

63. N1-acetylspermine:oxygen oxidoreductase (3-acetamidopropanal-forming), EC 1.5.3.13, 1.5.3.16
   H2O + N1-acetylspermine + O2 → acetamidopropanal + H2O2 + spermidine  (peroxisome)
   Genes: SMOX or PAOX
   Evidence: PMID 11454677, 9359869, 9359869, 11454677, 11454677, 9359869, 11454677, 9359869, 11454677, 9359869, 11454677, 9359869, 9359869, 11454677, 11454677, 9359869, 9359869, 11454677, 11454677, 9359869

64. MAR06963, EC 1.5.3.13, 1.5.3.16
   H2O + N1,N12-diacetylspermine + O2 → acetamidopropanal + H2O2 + N1-acetylspermidine  (cytosol)
   Genes: SMOX or PAOX
   Evidence: PMID 11454677, 9359869, 9359869, 9359869, 11454677, 9359869, 11454677, 11454677, 9359869, 9359869, 11454677, 9359869, 11454677, 11454677, 9359869, 11454677, 9359869, 11454677, 9359869, 11454677

65. MAR06964, EC 1.5.3.13, 1.5.3.16
   H2O + N1,N12-diacetylspermine + O2 → acetamidopropanal + H2O2 + N1-acetylspermidine  (peroxisome)
   Genes: SMOX or PAOX
   Evidence: PMID 11454677, 9359869, 9359869, 9359869, 11454677, 9359869, 11454677, 11454677, 9359869, 9359869, 11454677, 9359869, 11454677, 11454677, 9359869, 11454677, 9359869, 11454677, 9359869, 11454677

66. N1-acetylspermidine:oxygen oxidoreductase (3-acetamidopropanal-forming), EC 1.5.3.13, 1.5.3.16
   H2O + N1-acetylspermidine + O2 → acetamidopropanal + H2O2 + putrescine  (peroxisome)
   Genes: SMOX or PAOX
   Evidence: PMID 11454677, 9359869, 11454677, 9359869, 9359869, 11454677, 11454677, 9359869, 9359869, 11454677, 11454677, 9359869, 11454677, 9359869, 11454677, 9359869, 9359869, 11454677, 11454677, 9359869

67. MAR06966, EC 2.5.1.46
   1,3-diaminopropane + 1-pyrroline ⇌ dehydrospermidine  (cytosol)
   Genes: DHPS
   Evidence: PMID 9188485, 9188485, 9188485, 9188485

68. L-Arginine amidinohydrolase, EC 3.5.3.1
   arginine + H2O → ornithine + urea  (mitochondria)
   Genes: ARG2

69. MAR08427, EC 2.7.3.2
   ADP + creatine-phosphate + H+ ⇌ ATP + creatine  (mitochondria)
   Genes: CKM or CKMT2 or CKB or CKMT1A or CKMT1B

70. MAR08431
   creatine-phosphate → creatinine + Pi  (cytosol)

71. MAR08432, EC 1.5.8.3
   FAD + sarcosine + THF → 5,10-methylene-THF + FADH2 + glycine  (mitochondria)
   Genes: SARDH

72. D-Proline:oxygen oxidoreductase, EC 1.4.3.3
   D-proline + O2 → 1-pyrroline-2-carboxylate + H+ + H2O2  (cytosol)
   Genes: DAO

73. 2, 3-Diketo-5-Methylthio-1-Phosphopentane Degradation Reaction
   2,3-diketo-5-methylthiopentyl-1-phosphate + H2O + O2 → 4-methylthio-2-oxobutanoic acid + formate + 2 H+ + Pi  (cytosol)
   Evidence: PMID 2543672

74. MAR08607
   4-methylthio-2-oxobutanoic acid + glutamine + 2 H+ → glutamate + methionine  (cytosol)

75. D-Proline Oxidase, Perixosomal, EC 1.4.3.3
   O2 + D-proline → H+ + H2O2 + 1-pyrroline-2-carboxylate  (peroxisome)
   Genes: DAO
   Evidence: PMID 16141519

76. N4-Acetylaminobutanal:NAD+ Oxidoreductase, Mitochondrial, EC 1.5.1.12
   H2O + NAD+ + N4-acetylaminobutanal → 2 H+ + NADH + 4-acetamidobutanoate  (mitochondria)
   Genes: ALDH2 or ALDH1B1 or ALDH4A1

77. L-Proline, 2-Oxoglutarate:Oxygen Oxidoreductase (4-Hydroxylating), Endoplasmatic Reticulum, EC 1.14.11.2
   O2 + AKG + proline → CO2 + succinate + trans-4-hydroxy-L-proline  (endoplasmic reticulum)
   Genes: (P4HA1 and P4HB) or (P4HA2 and P4HB)
   Evidence: PMID 12714038, 2543975, 3034602

78. L-Arginine, NADPH:Oxygen Oxidoreductase (Nitric-Oxide-Forming), EC 1.14.13.39
   arginine + 2 NADPH + 2 O2 → citrulline + 2 H2O + 2 NADP+ + NO  (cytosol)
   Genes: NOS2 or NOS1 or NOS3
   Evidence: PMID 11125020, 7515853

79. L-Erythro-4-Hydroxyglutamate:2-Oxoglutarate Aminotransferase, EC 2.6.1.1
   AKG + L-erythro-4-hydroxyglutamate → glutamate + 4-hydroxy-2-oxoglutarate  (cytosol)
   Genes: GOT1
   Evidence: PMID 13948827

80. MAR03819, EC 1.5.1.12
   1-pyrroline-5-carboxylate + H+ + H2O ⇌ L-glutamate 5-semialdehyde  (cytosol)
   Genes: ALDH4A1

81. L-Proline:NADP+ 5-oxidoreductase, EC 1.5.1.2
   1-pyrroline-5-carboxylate + 2 H+ + NADPH → NADP+ + proline  (cytosol)
   Genes: PYCR3 or PYCR2
   Evidence: PMID 12514185, 2722838, 3768405, 6250440

82. L-Proline,2-oxoglutarate:oxygen oxidoreductase (4-hydroxylating), EC 1.14.11.2
   AKG + O2 + proline → CO2 + succinate + trans-4-hydroxy-L-proline  (cytosol)
   Genes: P4HA2 or P4HA1 or P4HA3

83. trans-4-Hydroxy-L-proline:NAD+ 5-oxidoreductase, EC 1.5.1.2
   NAD+ + trans-4-hydroxy-L-proline → 2 H+ + L-1-pyrroline-3-hydroxy-5-carboxylate + NADH  (cytosol)
   Genes: PYCR3 or PYCR2 or PYCR1
   Evidence: PMID 12514185, 3768405, 6250440, 675382

84. trans-4-Hydroxy-L-proline:NADP+ 5-oxidoreductase, EC 1.5.1.2
   NADP+ + trans-4-hydroxy-L-proline → 2 H+ + L-1-pyrroline-3-hydroxy-5-carboxylate + NADPH  (cytosol)
   Genes: PYCR3 or PYCR2 or PYCR1
   Evidence: PMID 12514185, 3768405, 6250440, 675382

85. L-proline:(acceptor) oxidoreductase, EC 1.5.99.8
   FAD + proline → 1-pyrroline-5-carboxylate + FADH2 + H+  (cytosol)
   Genes: PRODH2

86. L-Proline:NAD+ 5-oxidoreductase, EC 1.5.1.2
   1-pyrroline-5-carboxylate + 2 H+ + NADH → NAD+ + proline  (cytosol)
   Genes: PYCR3 or PYCR2
   Evidence: PMID 12376638, 12514185, 16730026, 3768405, 6250440, 9003320

87. L-Proline:NAD+ 5-oxidoreductase, EC 1.5.1.2
   1-pyrroline-5-carboxylate + 2 H+ + NADH → NAD+ + proline  (mitochondria)
   Genes: PYCR2 or PYCR1

88. MAR03838, EC 1.5.99.8
   1-pyrroline-5-carboxylate + H+ + ubiquinol ⇌ proline + ubiquinone  (mitochondria)
   Genes: PRODH or PRODH2
   Evidence: PMID 18506409

89. L-Proline,2-oxoglutarate:oxygen oxidoreductase (4-hydroxylating), EC 1.14.11.2
   AKG + O2 + proline → CO2 + succinate + trans-4-hydroxy-L-proline  (mitochondria)
   Genes: P4HA2 or P4HA1 or P4HA3

90. trans-4-Hydroxy-L-proline:NAD+ 5-oxidoreductase, EC 1.5.1.2
   NAD+ + trans-4-hydroxy-L-proline → 2 H+ + L-1-pyrroline-3-hydroxy-5-carboxylate + NADH  (mitochondria)
   Genes: PYCR3 or PYCR2 or PYCR1
   Evidence: PMID 12514185, 3768405, 6250440, 675382

91. L-1-pyrroline-3-hydroxy-5-carboxylate:NAD+ oxidoreductase, EC 1.5.1.12
   2 H2O + L-1-pyrroline-3-hydroxy-5-carboxylate + NAD+ → H+ + L-erythro-4-hydroxyglutamate + NADH  (mitochondria)
   Genes: ALDH4A1
   Evidence: PMID 1286669, 15535970, 2211729

92. L-erythro-4-hydroxyglutamate:2-oxoglutarate aminotransferase, EC 2.6.1.1, 2.6.1.23
   AKG + L-erythro-4-hydroxyglutamate → 4-hydroxy-2-oxoglutarate + glutamate  (mitochondria)
   Genes: GOT1 or GOT2

93. 4-hydroxy-2-oxoglutarate glyoxylate-lyase (pyruvate-forming), EC 4.1.3.16
   4-hydroxy-2-oxoglutarate → glyoxalate + pyruvate  (mitochondria)
   Genes: HOGA1

94. L-erythro-4-Hydroxyglutamate:NAD+ oxidoreductase, EC 1.5.1.12
   2 H+ + L-erythro-4-hydroxyglutamate + NADH ⇌ H2O + L-4-hydroxyglutamate semialdehyde + NAD+  (mitochondria)
   Genes: ALDH4A1

95. MAR08096, EC 1.5.1.12
   H+ + H2O + L-1-pyrroline-3-hydroxy-5-carboxylate ⇌ L-4-hydroxyglutamate semialdehyde  (mitochondria)
   Genes: ALDH4A1

96. D-aspartate:2-oxoglutarate aminotransferase, EC 2.6.1.21
   L-erythro-4-hydroxyglutamate + OAA → 4-hydroxy-2-oxoglutarate + aspartate  (mitochondria)
   Genes: GOT2

97. L-1-pyrroline-3-hydroxy-5-carboxylate:NADP+ oxidoreductase, EC 1.5.1.12
   2 H2O + L-1-pyrroline-3-hydroxy-5-carboxylate + NADP+ → H+ + L-erythro-4-hydroxyglutamate + NADPH  (mitochondria)
   Genes: ALDH4A1
   Evidence: PMID 1286669, 2211729

98. trans-4-Hydroxy-L-proline:NADP+ 5-oxidoreductase, EC 1.5.1.2
   NADP+ + trans-4-hydroxy-L-proline → 2 H+ + L-1-pyrroline-3-hydroxy-5-carboxylate + NADPH  (mitochondria)
   Genes: PYCR3 or PYCR2 or PYCR1
   Evidence: PMID 12514185, 3768405, 6250440, 675382

99. L-proline:(acceptor) oxidoreductase, EC 1.5.99.8
   FAD + proline → 1-pyrroline-5-carboxylate + FADH2 + H+  (mitochondria)
   Genes: PRODH or PRODH2

100. L-Proline:NADP+ 5-oxidoreductase, EC 1.5.1.2
   1-pyrroline-5-carboxylate + 2 H+ + NADPH → NADP+ + proline  (mitochondria)
   Genes: PYCR2 or PYCR1